# Carbon fixation pathways in prokaryotes - Sphingopyxis sp. PAMC25046
KEGG pathway sphx00720
Organism: Sphingopyxis sp. PAMC25046 (Prokaryotes > Bacteria > Alphaproteobacteria > Sphingopyxis)
The steps and any description are KEGG's general ones. This genome's genes are matched to them by orthology.
Only part of this genome's gene assignments is listed here.
Class: Metabolism > Energy metabolism

## Reductive citrate cycle (Arnon-Buchanan cycle) (module M00173, partly present)
1. Acetyl-CoA => Pyruvate. 2 Reduced ferredoxin + Acetyl-CoA + CO2 + 2 H+ <=> 2 Oxidized ferredoxin + Pyruvate + CoA (R01196, EC 1.2.7.11). Catalysed by 2-oxoglutarate/2-oxoacid ferredoxin oxidoreductase subunit alpha: E5675_10245; 2-oxoglutarate/2-oxoacid ferredoxin oxidoreductase subunit beta: E5675_10250.
2. Pyruvate => Phosphoenolpyruvate. ATP + Pyruvate + Orthophosphate <=> AMP + Phosphoenolpyruvate + Diphosphate (R00206, EC 2.7.9.1). Catalysed by pyruvate, orthophosphate dikinase: E5675_09920.
3. Phosphoenolpyruvate => Oxaloacetate. Orthophosphate + Oxaloacetate <=> H2O + Phosphoenolpyruvate + CO2 (R00345, EC 4.1.1.31). Catalysed by phosphoenolpyruvate carboxylase: E5675_00865.
4. Oxaloacetate => (S)-Malate. (S)-Malate + NAD+ <=> Oxaloacetate + NADH + H+ (R00342, EC 1.1.1.37). Catalysed by malate dehydrogenase: mdh (E5675_17350).
5. (S)-Malate <=> Fumarate. (S)-Malate <=> Fumarate + H2O (R01082, EC 4.2.1.2). Catalysed by fumarate hydratase, class I: E5675_03075; fumarate hydratase, class II: fumC (E5675_18625).
6. Fumarate <=> Succinate. Quinone + Succinate <=> Hydroquinone + Fumarate (R02164, EC 1.3.5.1). Catalysed by succinate dehydrogenase flavoprotein subunit: E5675_02460; succinate dehydrogenase iron-sulfur subunit: E5675_17375; succinate dehydrogenase cytochrome b subunit: sdhC (E5675_02450); succinate dehydrogenase membrane anchor subunit: sdhD (E5675_02455).
7. Succinate => Succinyl-CoA. ATP + Succinate + CoA <=> ADP + Orthophosphate + Succinyl-CoA (R00405, EC 6.2.1.5). Catalysed by succinyl-CoA synthetase alpha subunit: sucD (E5675_17345); succinyl-CoA synthetase beta subunit: sucC (E5675_03145).
8. Succinyl-CoA => 2-Oxoglutarate. 2 Reduced ferredoxin + Succinyl-CoA + CO2 + 2 H+ <=> 2 Oxidized ferredoxin + 2-Oxoglutarate + CoA (R01197, EC 1.2.7.11, 1.2.7.3). Catalysed by 2-oxoglutarate/2-oxoacid ferredoxin oxidoreductase subunit alpha: E5675_10245; 2-oxoglutarate/2-oxoacid ferredoxin oxidoreductase subunit beta: E5675_10250.
9. 2-Oxoglutarate => Isocitrate. Isocitrate + NADP+ <=> 2-Oxoglutarate + CO2 + NADPH + H+ (R00267, EC 1.1.1.42). Catalysed by isocitrate dehydrogenase: E5675_06190.
10. Isocitrate => cis-Aconitate. Isocitrate <=> cis-Aconitate + H2O (R01900, EC 4.2.1.3). Catalysed by aconitate hydratase A / 2-methylisocitrate dehydratase: acnA (E5675_18290).
11. cis-Aconitate => Citrate. Citrate <=> cis-Aconitate + H2O (R01325, EC 4.2.1.3). Catalysed by aconitate hydratase A / 2-methylisocitrate dehydratase: acnA.
12. Citrate => (3S)-Citryl-CoA. Reaction R01322.
13. (3S)-Citryl-CoA => Oxaloacetate + Acetyl-CoA. Reaction R00354.

## Further reactions
Acetyl-CoA => Malonyl-CoA. ATP + Acetyl-CoA + HCO3- <=> ADP + Orthophosphate + Malonyl-CoA (R00742, EC 6.4.1.2). Catalysed by acetyl-CoA carboxylase, biotin carboxylase subunit: accC (E5675_19265); acetyl-CoA carboxylase carboxyl transferase subunit alpha: E5675_04365; acetyl-CoA carboxylase carboxyl transferase subunit beta: E5675_11695; acetyl-CoA carboxylase biotin carboxyl carrier protein: accB (E5675_19270).
(S)-Methylmalonyl-CoA => (R)-Methylmalonyl-CoA. (R)-Methylmalonyl-CoA <=> (S)-Methylmalonyl-CoA (R02765, EC 5.1.99.1). Catalysed by methylmalonyl-CoA/ethylmalonyl-CoA epimerase: mce (E5675_11000).
(R)-Methylmalonyl-CoA <=> Succinyl-CoA (R00833, EC 5.4.99.2). Catalysed by methylmalonyl-CoA mutase: scpA (E5675_10995).
2-Methylfumaryl-CoA <=> 3-Methylfumaryl-CoA (R09283, EC 5.4.1.3). Catalysed by 2-methylfumaryl-CoA isomerase: E5675_00370.
3-Methylfumaryl-CoA => (3S)-Citramalyl-CoA. 3-Methylfumaryl-CoA + H2O <=> (3S)-Citramalyl-CoA (R09282, EC 4.2.1.153). Catalysed by 3-methylfumaryl-CoA hydratase: E5675_04465.
Acetoacetyl-CoA => Acetyl-CoA. 2 Acetyl-CoA <=> CoA + Acetoacetyl-CoA (R00238, EC 2.3.1.16, 2.3.1.9). Catalysed by acetyl-CoA C-acetyltransferase: E5675_00375, E5675_04310, E5675_06855, E5675_06860, E5675_09265, E5675_10855, E5675_17555, E5675_18655.
10-Formyltetrahydrofolate => 5,10-Methenyltetrahydrofolate. 5,10-Methenyltetrahydrofolate + H2O <=> 10-Formyltetrahydrofolate + H+ (R01655, EC 3.5.4.9). Catalysed by methylenetetrahydrofolate dehydrogenase (NADP+) / methenyltetrahydrofolate cyclohydrolase: folD (E5675_00950).
5,10-Methenyltetrahydrofolate => 5,10-Methylenetetrahydrofolate. 5,10-Methylenetetrahydrofolate + NADP+ <=> 5,10-Methenyltetrahydrofolate + NADPH (R01220, EC 1.5.1.5). Catalysed by methylenetetrahydrofolate dehydrogenase (NADP+) / methenyltetrahydrofolate cyclohydrolase: folD.
5,10-Methylenetetrahydrofolate => 5-Methyltetrahydrofolate. 5-Methyltetrahydrofolate + NAD+ <=> 5,10-Methylenetetrahydrofolate + NADH + H+ (R07168, EC 1.5.1.54). Catalysed by methylenetetrahydrofolate reductase (NADH): metF (E5675_16885).
Acetate => Acetyl-CoA. ATP + Acetate + CoA <=> AMP + Diphosphate + Acetyl-CoA (R00235, EC 6.2.1.1). Catalysed by acetyl-CoA synthetase: acs (E5675_04300).
